Glucosinolate biosynthesis in Porphyromonas gingivalis (strain ATCC BAA-308 / W83)
Subsystem of Path2Models BMID000000141552, a genome-scale metabolic model of Porphyromonas gingivalis (strain ATCC BAA-308 / W83). It holds 3 reactions and 2 genes.
The model assigns no subsystems; reactions are grouped by the KEGG pathway of their KEGG reaction, so a group may be only a fragment of its pathway. Arrows are two-way because the pipeline did not curate directions.

- 3-methyl-2-oxobutanoate + L-glutamate <-> L-valine zwitterion + 2-oxoglutarate in the intracellular. L-Valine:2-oxoglutarate aminotransferase (EC 2.6.1.42, 2.6.1.6), encoded by PG1290 or MetaCyc_GHX8_1171_MONOMER.
- 2-oxoglutarate + L-isoleucine zwitterion <-> (S)-3-methyl-2-oxovalerate + L-glutamate in the intracellular. L-Isoleucine:2-oxoglutarate aminotransferase (EC 2.6.1.42, 2.6.1.67), encoded by PG1290 or MetaCyc_GHX8_1171_MONOMER.
- 4-methyl-2-oxopentanoate + L-glutamate <-> L-leucine zwitterion + 2-oxoglutarate in the intracellular. L-Leucine:2-oxoglutarate aminotransferase (EC 2.6.1.42, 2.6.1.6, 2.6.1.67), encoded by PG1290 or MetaCyc_GHX8_1171_MONOMER.